One subsystem of AGORA2 Staphylococcus aureus subsp aureus str JKD6008, a genome-scale metabolic model of Staphylococcus aureus subsp aureus str JKD6008, version 2.01: 161 reactions and 23 genes (part 2 of 2).

82. isotetradecanoyl-CDPdiacylglycerolsn-glycerol-3-phosphate 3-phosphatidyltransferase, EC 2.7.8.5
   CDP-1,2-diisotetradecanoylglycerol (12-methyl-tridecanoyl, iso-C14) + Glycerol 3-phosphate -> CMP + H+ + Phosphatidylglycerophosphate (12-methyltridecanoyl, iso-C14)  (cytosol)
   Genes: SAA6008_RS06540

83. isopentadecanoyl-glycerol-3-phosphate O-acyltransferase, EC 2.3.1.15
   Glycerol 3-phosphate + H+ + fa3coa,Iso-C15:0 CoA Isopentadecanoyl-CoA -> 1-isopentadecanoyl-sn-glycerol 3-phosphate (13-methyl-tetradecanoyl, iso-C15) + CoA  (cytosol)
   Genes: SAA6008_RS06250 and SAA6008_RS06970

84. isopentadecanoyl-1-acylglycerol-3-phosphate O-acyltransferase, EC 2.3.1.51
   1-isopentadecanoyl-sn-glycerol 3-phosphate (13-methyl-tetradecanoyl, iso-C15) + fa3coa,Iso-C15:0 CoA Isopentadecanoyl-CoA -> CoA + H+ + 1,2-diisopentadecanoyl-sn-glycerol 3-phosphate (13-methyl-tetradecanoyl, iso-C15)  (cytosol)
   Genes: SAA6008_RS08970

85. isopentadecanoyl-phosphatidate cytidylyltransferase, EC 2.7.7.41
   CTP + H+ + 1,2-diisopentadecanoyl-sn-glycerol 3-phosphate (13-methyl-tetradecanoyl, iso-C15) -> CDP-1,2-diisopentadecanoylglycerol (13-methyl-tetradecanoyl, iso-C15) + Diphosphate  (cytosol)
   Genes: SAA6008_RS06430

86. isopentadecanoyl-CDPdiacylglycerolsn-glycerol-3-phosphate 3-phosphatidyltransferase, EC 2.7.8.5
   CDP-1,2-diisopentadecanoylglycerol (13-methyl-tetradecanoyl, iso-C15) + Glycerol 3-phosphate -> CMP + H+ + Phosphatidylglycerophosphate (13-methyltetradecanoyl, iso-C15)  (cytosol)
   Genes: SAA6008_RS06540

87. isohexadecanoyl-glycerol-3-phosphate O-acyltransferase, EC 2.3.1.15
   Glycerol 3-phosphate + H+ + fa6coa,Iso-C16:0 CoA Isohexadecanoyl-CoA -> 1-isohexadecanoyl-sn-glycerol 3-phosphate (14-methyl-pentadecanoyl, iso-C16) + CoA  (cytosol)
   Genes: SAA6008_RS06970 and SAA6008_RS06250

88. isohexadecanoyl-1-acylglycerol-3-phosphate O-acyltransferase, EC 2.3.1.51
   1-isohexadecanoyl-sn-glycerol 3-phosphate (14-methyl-pentadecanoyl, iso-C16) + fa6coa,Iso-C16:0 CoA Isohexadecanoyl-CoA -> CoA + H+ + 1,2-diisohexadecanoyl-sn-glycerol 3-phosphate (14-methyl-pentadecanoyl, iso-C16)  (cytosol)
   Genes: SAA6008_RS08970

89. isohexadecanoyl-phosphatidate cytidylyltransferase, EC 2.7.7.41
   CTP + H+ + 1,2-diisohexadecanoyl-sn-glycerol 3-phosphate (14-methyl-pentadecanoyl, iso-C16) -> CDP-1,2-diisohexadecanoylglycerol (14-methyl-pentadecanoyl, iso-C16) + Diphosphate  (cytosol)
   Genes: SAA6008_RS06430

90. isohexadecanoyl-CDPdiacylglycerolsn-glycerol-3-phosphate 3-phosphatidyltransferase, EC 2.7.8.5
   CDP-1,2-diisohexadecanoylglycerol (14-methyl-pentadecanoyl, iso-C16) + Glycerol 3-phosphate -> CMP + H+ + Phosphatidylglycerophosphate (14-methylpentadecanoyl, iso-C16)  (cytosol)
   Genes: SAA6008_RS06540

91. isoheptadecanoyl-glycerol-3-phosphate O-acyltransferase, EC 2.3.1.15
   Glycerol 3-phosphate + fa11coa, Iso-C17:0 CoA Isoheptadecanoyl-CoA -> 1-isoheptadecanoyl-sn-glycerol 3-phosphate (15-methyl-hexadecanoyl, iso-C17) + CoA  (cytosol)
   Genes: SAA6008_RS06970 and SAA6008_RS06250

92. isoheptadecanoyl-1-acylglycerol-3-phosphate O-acyltransferase, EC 2.3.1.51
   1-isoheptadecanoyl-sn-glycerol 3-phosphate (15-methyl-hexadecanoyl, iso-C17) + fa11coa, Iso-C17:0 CoA Isoheptadecanoyl-CoA -> CoA + 1,2-diisoheptadecanoyl-sn-glycerol 3-phosphate (15-methyl-hexadecanoyl, iso-C17)  (cytosol)
   Genes: SAA6008_RS08970

93. isoheptadecanoyl-phosphatidate cytidylyltransferase, EC 2.7.7.41
   CTP + H+ + 1,2-diisoheptadecanoyl-sn-glycerol 3-phosphate (15-methyl-hexadecanoyl, iso-C17) -> CDP-1,2-diisoheptadecanoylglycerol (15-methyl-hexadecanoyl, iso-C17) + Diphosphate  (cytosol)
   Genes: SAA6008_RS06430

94. isoheptadecanoyl-CDPdiacylglycerolsn-glycerol-3-phosphate 3-phosphatidyltransferase, EC 2.7.8.5
   CDP-1,2-diisoheptadecanoylglycerol (15-methyl-hexadecanoyl, iso-C17) + Glycerol 3-phosphate -> CMP + H+ + Phosphatidylglycerophosphate (15-methyl-hexadecanoyl, iso-C17)  (cytosol)
   Genes: SAA6008_RS06540

95. isoheptadecanoyl-Phosphatidylglycerophosphate phosphohydrolase, EC 3.1.3.27
   H2O + Phosphatidylglycerophosphate (15-methyl-hexadecanoyl, iso-C17) -> Phosphatidylglycerol (15-methyl-hexadecanoyl, iso-C17) + phosphate  (cytosol)

96. isoheptadecanoyl-CDPdiacylglycerol-serine O-phosphatidyltransferase, EC 2.7.8.8
   CDP-1,2-diisoheptadecanoylglycerol (15-methyl-hexadecanoyl, iso-C17) + L-serine -> CMP + H+ + Phosphatidylserine (15-methyl-hexadecanoyl, iso-C17)  (cytosol)

97. isoheptadecanoyl-phosphatidylserine decarboxylase, EC 4.1.1.65
   H+ + Phosphatidylserine (15-methyl-hexadecanoyl, iso-C17) -> CO2 + Phosphatidylethanolamine (15-methyl-hexadecanoyl, iso-C17)  (cytosol)

98. isoheptadecanoyl-phosphatidic acid phosphatase, EC 3.1.3.4
   H2O + 1,2-diisoheptadecanoyl-sn-glycerol 3-phosphate (15-methyl-hexadecanoyl, iso-C17) -> 1,2-Diisoheptadecanoyl-sn-glycerol + phosphate  (cytosol)

99. isoheptadecanoyl-Diacylglycerol kinase, EC 2.7.1.107
   1,2-Diisoheptadecanoyl-sn-glycerol + ATP -> ADP + H+ + 1,2-diisoheptadecanoyl-sn-glycerol 3-phosphate (15-methyl-hexadecanoyl, iso-C17)  (cytosol)
   Genes: SAA6008_RS08140

100. glycerol-3-phosphate cytidylyltransferase, EC 2.7.7.39
   CTP + Glycerol 3-phosphate + H+ -> CDPglycerol + Diphosphate  (cytosol)
   Genes: SAA6008_RS03455

101. Glycerol-3-Phosphate Dehydrogenase (NAD), EC 1.1.1.94
   Glycerol 3-phosphate + NAD+ <-> Dihydroxyacetone phosphate + H+ + NADH  (cytosol)
   Genes: SAA6008_RS07635

102. Alkaline Phosphatase, EC 3.1.3.1
   Dihydroxyacetone phosphate + H2O -> glycerone + phosphate  (cytosol)
   Genes: SAA6008_RS14680

103. glycerol-3-phosphate dehydrogenase (NADP), EC 1.1.1.94
   Glycerol 3-phosphate + NADP+ -> Dihydroxyacetone phosphate + H+ + NADPH  (cytosol)
   Genes: SAA6008_RS07635

104. glycerol-3-phosphate dehydrogenase (ubiquinone-8), EC 1.1.99.5
   Glycerol 3-phosphate + Ubiquinone-8 -> Dihydroxyacetone phosphate + Ubiquinol-8  (cytosol)
   Genes: SAA6008_RS06625

105. glycerol-3-phosphate dehydrogenase (menaquinone-8), EC 1.1.99.5
   Glycerol 3-phosphate + Menaquinone 8 -> Dihydroxyacetone phosphate + Menaquinol 8  (cytosol)
   Genes: SAA6008_RS06625

106. glycerol-3-phosphate dehydrogenase (demethylmenaquinone-8), EC 1.1.99.5
   2-Demethylmenaquinone 8 + Glycerol 3-phosphate -> 2-Demethylmenaquinol 8 + Dihydroxyacetone phosphate  (cytosol)
   Genes: SAA6008_RS06625

107. glycerol 3 phosphate dehydrogenase FAD irreversible
   FAD + Glycerol 3-phosphate -> Dihydroxyacetone phosphate + FADH2  (cytosol)
   Genes: SAA6008_RS06625

108. Phosphatidylserine syntase (n-C18:0), EC 2.7.8.8
   CDP-1,2-dioctadecanoylglycerol + L-serine -> CMP + H+ + phosphatidylserine (dioctadecanoyl, n-C18:0)  (cytosol)

109. Phosphatidylserine decarboxylase (n-C18:0), EC 4.1.1.65
   H+ + phosphatidylserine (dioctadecanoyl, n-C18:0) -> CO2 + phosphatidylethanolamine (dioctadecanoyl, n-C18:0)  (cytosol)

110. anteisopentadecanoyl-UDP-glucosyltransferase (monoglucosyl)
   1,2-Dianteisopentadecanoyl-sn-glycerol + UDPglucose <-> H+ + Monoglucosyl-1,2 dianteisopentadecanoylglycerol + UDP  (cytosol)
   Genes: SAA6008_RS05115

111. anteisopentadecanoyl-UDP-glucosyltransferase (diglucosyl)
   Monoglucosyl-1,2 dianteisopentadecanoylglycerol + UDPglucose <-> Diglucosyl-1,2 dianteisopentadecanoylglycerol + H+ + UDP  (cytosol)
   Genes: SAA6008_RS05115

112. apolipoprotein N acyl transferase, EC 2.3.1.-
   Acetyl-CoA + H2O + 2,3,4,5-Tetrahydrodipicolinate <-> N Acetyl L 2 amino 6 oxopimelate + CoA  (cytosol)
   Genes: 546342.4.1059.peg

113. 6-carboxyhexanoate-CoA ligase, EC 6.2.1.14
   ATP + CoA + Pimelate -> AMP + Pimeloyl-CoA + Diphosphate  (cytosol)

114. diacylglycerol kinase (n-C12:0), EC 2.7.1.107
   1,2-Diacyl-sn-glycerol (didodecanoyl, n-C12:0) + ATP -> ADP + H+ + 1,2-didodecanoyl-sn-glycerol 3-phosphate  (cytosol)
   Genes: SAA6008_RS08140

115. diacylglycerol kinase (n-C14:0), EC 2.7.1.107
   1,2-Diacyl-sn-glycerol (ditetradecanoyl, n-C14:0) + ATP -> ADP + H+ + 1,2-ditetradecanoyl-sn-glycerol 3-phosphate  (cytosol)
   Genes: SAA6008_RS08140

116. diacylglycerol kinase (n-C14:1), EC 2.7.1.107
   1,2-Diacyl-sn-glycerol (ditetradec-7-enoyl, n-C14:1) + ATP -> ADP + H+ + 1,2-ditetradec-7-enoyl-sn-glycerol 3-phosphate  (cytosol)
   Genes: SAA6008_RS08140

117. diacylglycerol kinase (n-C16:0), EC 2.7.1.107
   1,2-Diacyl-sn-glycerol (dihexadecanoyl, n-C16:0) + ATP -> ADP + H+ + 1,2-dihexadecanoyl-sn-glycerol 3-phosphate  (cytosol)
   Genes: SAA6008_RS08140

118. diacylglycerol kinase (n-C16:1), EC 2.7.1.107
   1,2-Diacyl-sn-glycerol (dihexadec-9-enoyl, n-C16:1) + ATP -> ADP + H+ + 1,2-dihexadec-9-enoyl-sn-glycerol 3-phosphate  (cytosol)
   Genes: SAA6008_RS08140

119. diacylglycerol kinase (n-C18:1), EC 2.7.1.107
   1,2-Diacyl-sn-glycerol (dioctadec-11-enoyl, n-C18:1) + ATP -> ADP + H+ + 1,2-dioctadec-11-enoyl-sn-glycerol 3-phosphate  (cytosol)
   Genes: SAA6008_RS08140

120. Glycerophosphodiester Phosphodiesterase (Glycerophosphocholine), EC 3.1.4.2, 3.1.4.46
   sn-Glycero-3-phosphocholine + H2O -> Choline + Glycerol 3-phosphate + H+  (cytosol)
   Genes: (SAA6008_RS00190 or SAA6008_RS05675) or (SAA6008_RS08935 or SAA6008_RS01000 or SAA6008_RS04830)

121. anteisopentadecanoyl-Diacylglycerol kinase, EC 2.7.1.107
   1,2-Dianteisopentadecanoyl-sn-glycerol + ATP -> ADP + H+ + 1,2-dianteisopentadecanoyl-sn-glycerol 3-phosphate (12-methyl-tetradecanoyl, anteiso-C15)  (cytosol)
   Genes: SAA6008_RS08140

122. isohexadecanoyl-Diacylglycerol kinase, EC 2.7.1.107
   1,2-Diisohexadecanoyl-sn-glycerol + ATP -> ADP + H+ + 1,2-diisohexadecanoyl-sn-glycerol 3-phosphate (14-methyl-pentadecanoyl, iso-C16)  (cytosol)
   Genes: SAA6008_RS08140

123. isopentadecanoyl-Diacylglycerol kinase, EC 2.7.1.107
   1,2-Diisopentadecanoyl-sn-glycerol + ATP -> ADP + H+ + 1,2-diisopentadecanoyl-sn-glycerol 3-phosphate (13-methyl-tetradecanoyl, iso-C15)  (cytosol)
   Genes: SAA6008_RS08140

124. isotetradecanoyl-Diacylglycerol kinase, EC 2.7.1.107
   1,2-Diisotetradecanoyl-sn-glycerol + ATP -> ADP + H+ + 1,2-diisotetradecanoyl-sn-glycerol 3-phosphate (12-methyl-tridecanoyl, iso-C14)  (cytosol)
   Genes: SAA6008_RS08140

125. Lysophospholipase L1 (2-acylglycerophosphoethanolamine, n-C12:0), EC 3.1.1.5
   1-Acyl-sn-glycero-3-phosphoethanolamine (n-C12:0) + H2O -> laurate + sn-Glycero-3-phosphoethanolamine + H+  (cytosol)
   Genes: SAA6008_RS09190 or SAA6008_RS06630

126. Glycerophosphodiester phosphodiesterase (Glycerophosphoethanolamine), EC 3.1.4.46
   sn-Glycero-3-phosphoethanolamine + H2O -> Ethanolamine + Glycerol 3-phosphate + H+  (cytosol)
   Genes: (SAA6008_RS00190 or SAA6008_RS05675) or (SAA6008_RS04830 or SAA6008_RS08935 or SAA6008_RS01000)

127. Lysophospholipase L1 (2-acylglycerophosphoethanolamine, n-C14:0), EC 3.1.1.5
   1-Acyl-sn-glycero-3-phosphoethanolamine (n-C14:0) + H2O -> sn-Glycero-3-phosphoethanolamine + H+ + tetradecanoate (n-C14:0)  (cytosol)
   Genes: SAA6008_RS09190 or SAA6008_RS06630

128. Lysophospholipase L1 (2-acylglycerophosphoethanolamine, n-C14:1), EC 3.1.1.5
   1-Acyl-sn-glycero-3-phosphoethanolamine (n-C14:1) + H2O -> sn-Glycero-3-phosphoethanolamine + H+ + tetradecenoate (n-C14:1)  (cytosol)
   Genes: SAA6008_RS09190 or SAA6008_RS06630

129. Lysophospholipase L1 (2-acylglycerophosphoethanolamine, n-C16:0), EC 3.1.1.5
   1-Acyl-sn-glycero-3-phosphoethanolamine (n-C16:0) + H2O -> sn-Glycero-3-phosphoethanolamine + H+ + Hexadecanoate (n-C16:0)  (cytosol)
   Genes: SAA6008_RS06630 or SAA6008_RS09190

130. Lysophospholipase L1 (2-acylglycerophosphoethanolamine, n-C16:1), EC 3.1.1.5
   1-Acyl-sn-glycero-3-phosphoethanolamine (n-C16:1) + H2O -> sn-Glycero-3-phosphoethanolamine + H+ + Hexadecenoate (n-C16:1)  (cytosol)
   Genes: SAA6008_RS09190 or SAA6008_RS06630

131. Lysophospholipase L1 (2-acylglycerophosphoethanolamine, n-C18:0), EC 3.1.1.5
   1-Acyl-sn-glycero-3-phosphoethanolamine (n-C18:0) + H2O -> sn-Glycero-3-phosphoethanolamine + H+ + octadecanoate (n-C18:0)  (cytosol)
   Genes: SAA6008_RS06630 or SAA6008_RS09190

132. Lysophospholipase L1 (2-acylglycerophosphoethanolamine, n-C18:1), EC 3.1.1.5
   1-Acyl-sn-glycero-3-phosphoethanolamine (n-C18:1) + H2O -> sn-Glycero-3-phosphoethanolamine + H+ + octadecenoate (n-C18:1)  (cytosol)
   Genes: SAA6008_RS06630 or SAA6008_RS09190

133. Lysophospholipase L1 (2-acylglycerophosphoglycerol, n-C12:0), EC 3.1.1.5
   1-Acyl-sn-glycero-3-phosphoglycerol (n-C12:0) + H2O -> laurate + Glycerophosphoglycerol + H+  (cytosol)
   Genes: SAA6008_RS06630 or SAA6008_RS09190

134. Glycerophosphodiester phosphodiesterase (Glycerophosphoglycerol), EC 3.1.4.46
   Glycerophosphoglycerol + H2O -> Glycerol 3-phosphate + Glycerol + H+  (cytosol)
   Genes: (SAA6008_RS05675 or SAA6008_RS00190) or (SAA6008_RS08935 or SAA6008_RS01000 or SAA6008_RS04830)

135. Lysophospholipase L1 (2-acylglycerophosphoglycerol, n-C14:0), EC 3.1.1.5
   1-Acyl-sn-glycero-3-phosphoglycerol (n-C14:0) + H2O -> Glycerophosphoglycerol + H+ + tetradecanoate (n-C14:0)  (cytosol)
   Genes: SAA6008_RS06630 or SAA6008_RS09190

136. Lysophospholipase L1 (2-acylglycerophosphoglycerol, n-C14:1), EC 3.1.1.5
   1-Acyl-sn-glycero-3-phosphoglycerol (n-C14:1) + H2O -> Glycerophosphoglycerol + H+ + tetradecenoate (n-C14:1)  (cytosol)
   Genes: SAA6008_RS09190 or SAA6008_RS06630

137. Lysophospholipase L1 (2-acylglycerophosphoglycerol, n-C16:0), EC 3.1.1.5
   1-Acyl-sn-glycero-3-phosphoglycerol (n-C16:0) + H2O -> Glycerophosphoglycerol + H+ + Hexadecanoate (n-C16:0)  (cytosol)
   Genes: SAA6008_RS09190 or SAA6008_RS06630

138. Lysophospholipase L1 (2-acylglycerophosphoglycerol, n-C16:1), EC 3.1.1.5
   1-Acyl-sn-glycero-3-phosphoglycerol (n-C16:1) + H2O -> Glycerophosphoglycerol + H+ + Hexadecenoate (n-C16:1)  (cytosol)
   Genes: SAA6008_RS09190 or SAA6008_RS06630

139. Lysophospholipase L1 (2-acylglycerophosphoglycerol, n-C18:0), EC 3.1.1.5
   1-Acyl-sn-glycero-3-phosphoglycerol (n-C18:0) + H2O -> Glycerophosphoglycerol + H+ + octadecanoate (n-C18:0)  (cytosol)
   Genes: SAA6008_RS09190 or SAA6008_RS06630

140. Lysophospholipase L1 (2-acylglycerophosphoglycerol, n-C18:1), EC 3.1.1.5
   1-Acyl-sn-glycero-3-phosphoglycerol (n-C18:1) + H2O -> Glycerophosphoglycerol + H+ + octadecenoate (n-C18:1)  (cytosol)
   Genes: SAA6008_RS06630 or SAA6008_RS09190

141. Lysophospholipase L2 (2-acylglycerophosphotidate, n-C12:0), EC 3.1.1.5
   2-dodecanoyl-sn-glycerol 3-phosphate + H2O -> laurate + Glycerol 3-phosphate + 2 H+  (cytosol)
   Genes: SAA6008_RS09190 or SAA6008_RS06630

142. Lysophospholipase L2 (2-acylglycerophosphotidate, n-C14:0), EC 3.1.1.5
   2-tetradecanoyl-sn-glycerol 3-phosphate + H2O -> Glycerol 3-phosphate + 2 H+ + tetradecanoate (n-C14:0)  (cytosol)
   Genes: SAA6008_RS06630 or SAA6008_RS09190

143. Lysophospholipase L2 (2-acylglycerophosphotidate, n-C14:1), EC 3.1.1.5
   2-tetradec-7-enoyl-sn-glycerol 3-phosphate + H2O -> Glycerol 3-phosphate + 2 H+ + tetradecenoate (n-C14:1)  (cytosol)
   Genes: SAA6008_RS06630 or SAA6008_RS09190

144. Lysophospholipase L2 (2-acylglycerophosphotidate, n-C16:0), EC 3.1.1.5
   2-hexadecanoyl-sn-glycerol 3-phosphate + H2O -> Glycerol 3-phosphate + 2 H+ + Hexadecanoate (n-C16:0)  (cytosol)
   Genes: SAA6008_RS06630 or SAA6008_RS09190

145. Lysophospholipase L2 (2-acylglycerophosphotidate, n-C16:1), EC 3.1.1.5
   2-hexadec-9-enoyl-sn-glycerol 3-phosphate + H2O -> Glycerol 3-phosphate + 2 H+ + Hexadecenoate (n-C16:1)  (cytosol)
   Genes: SAA6008_RS09190 or SAA6008_RS06630

146. Lysophospholipase L2 (2-acylglycerophosphotidate, n-C18:0), EC 3.1.1.5
   2-octadecanoyl-sn-glycerol 3-phosphate + H2O -> Glycerol 3-phosphate + 2 H+ + octadecanoate (n-C18:0)  (cytosol)
   Genes: SAA6008_RS06630 or SAA6008_RS09190

147. Lysophospholipase L2 (2-acylglycerophosphotidate, n-C18:1), EC 3.1.1.5
   2-octadec-11-enoyl-sn-glycerol 3-phosphate + H2O -> Glycerol 3-phosphate + 2 H+ + octadecenoate (n-C18:1)  (cytosol)
   Genes: SAA6008_RS09190 or SAA6008_RS06630

148. Lysophospholipase L2 (2-acylglycerophosphoethanolamine, n-C12:0), EC 3.1.1.5
   2-Acyl-sn-glycero-3-phosphoethanolamine (n-C12:0) + H2O -> laurate + sn-Glycero-3-phosphoethanolamine + H+  (cytosol)
   Genes: SAA6008_RS09190 or SAA6008_RS06630

149. Lysophospholipase L2 (2-acylglycerophosphoethanolamine, n-C14:0), EC 3.1.1.5
   2-Acyl-sn-glycero-3-phosphoethanolamine (n-C14:0) + H2O -> sn-Glycero-3-phosphoethanolamine + H+ + tetradecanoate (n-C14:0)  (cytosol)
   Genes: SAA6008_RS09190 or SAA6008_RS06630

150. Lysophospholipase L2 (2-acylglycerophosphoethanolamine, n-C14:1), EC 3.1.1.5
   2-Acyl-sn-glycero-3-phosphoethanolamine (n-C14:1) + H2O -> sn-Glycero-3-phosphoethanolamine + H+ + tetradecenoate (n-C14:1)  (cytosol)
   Genes: SAA6008_RS06630 or SAA6008_RS09190

151. Lysophospholipase L2 (2-acylglycerophosphoethanolamine, n-C16:0), EC 3.1.1.5
   2-Acyl-sn-glycero-3-phosphoethanolamine (n-C16:0) + H2O -> sn-Glycero-3-phosphoethanolamine + H+ + Hexadecanoate (n-C16:0)  (cytosol)
   Genes: SAA6008_RS09190 or SAA6008_RS06630

152. Lysophospholipase L2 (2-acylglycerophosphoethanolamine, n-C16:1), EC 3.1.1.5
   2-Acyl-sn-glycero-3-phosphoethanolamine (n-C16:1) + H2O -> sn-Glycero-3-phosphoethanolamine + H+ + Hexadecenoate (n-C16:1)  (cytosol)
   Genes: SAA6008_RS09190 or SAA6008_RS06630

153. Lysophospholipase L2 (2-acylglycerophosphoethanolamine, n-C18:0), EC 3.1.1.5
   2-Acyl-sn-glycero-3-phosphoethanolamine (n-C18:0) + H2O -> sn-Glycero-3-phosphoethanolamine + H+ + octadecanoate (n-C18:0)  (cytosol)
   Genes: SAA6008_RS06630 or SAA6008_RS09190

154. Lysophospholipase L2 (2-acylglycerophosphoethanolamine, n-C18:1), EC 3.1.1.5
   2-Acyl-sn-glycero-3-phosphoethanolamine (n-C18:1) + H2O -> sn-Glycero-3-phosphoethanolamine + H+ + octadecenoate (n-C18:1)  (cytosol)
   Genes: SAA6008_RS06630 or SAA6008_RS09190

155. Lysophospholipase L2 (2-acylglycerophosphoglycerol, n-C12:0), EC 3.1.1.5
   2-Acyl-sn-glycero-3-phosphoglycerol (n-C12:0) + H2O -> laurate + Glycerophosphoglycerol + H+  (cytosol)
   Genes: SAA6008_RS09190 or SAA6008_RS06630

156. Lysophospholipase L2 (2-acylglycerophosphoglycerol, n-C14:0), EC 3.1.1.5
   2-Acyl-sn-glycero-3-phosphoglycerol (n-C14:0) + H2O -> Glycerophosphoglycerol + H+ + tetradecanoate (n-C14:0)  (cytosol)
   Genes: SAA6008_RS06630 or SAA6008_RS09190

157. Lysophospholipase L2 (2-acylglycerophosphoglycerol, n-C14:1), EC 3.1.1.5
   2-Acyl-sn-glycero-3-phosphoglycerol (n-C14:1) + H2O -> Glycerophosphoglycerol + H+ + tetradecenoate (n-C14:1)  (cytosol)
   Genes: SAA6008_RS06630 or SAA6008_RS09190

158. Lysophospholipase L2 (2-acylglycerophosphoglycerol, n-C16:0), EC 3.1.1.5
   2-Acyl-sn-glycero-3-phosphoglycerol (n-C16:0) + H2O -> Glycerophosphoglycerol + H+ + Hexadecanoate (n-C16:0)  (cytosol)
   Genes: SAA6008_RS09190 or SAA6008_RS06630

159. Lysophospholipase L2 (2-acylglycerophosphoglycerol, n-C16:1), EC 3.1.1.5
   2-Acyl-sn-glycero-3-phosphoglycerol (n-C16:1) + H2O -> Glycerophosphoglycerol + H+ + Hexadecenoate (n-C16:1)  (cytosol)
   Genes: SAA6008_RS06630 or SAA6008_RS09190

160. Lysophospholipase L2 (2-acylglycerophosphoglycerol, n-C18:0), EC 3.1.1.5
   2-Acyl-sn-glycero-3-phosphoglycerol (n-C18:0) + H2O -> Glycerophosphoglycerol + H+ + octadecanoate (n-C18:0)  (cytosol)
   Genes: SAA6008_RS06630 or SAA6008_RS09190

161. Lysophospholipase L2 (2-acylglycerophosphoglycerol, n-C18:1), EC 3.1.1.5
   2-Acyl-sn-glycero-3-phosphoglycerol (n-C18:1) + H2O -> Glycerophosphoglycerol + H+ + octadecenoate (n-C18:1)  (cytosol)
   Genes: SAA6008_RS06630 or SAA6008_RS09190

Subsystem: Glycerophospholipid metabolism